173.210 (emmamglass/PATHGENN): Fructose and mannose metabolism
Organism: Leptospira interrogans
15 reactions and 17 genes.
The model file names no subsystems; reactions are grouped by the subsystem or pathway that their identifiers have in BiGG, VMH, KEGG or MetaCyc, so a group may be only a fragment of its pathway.
Gene identifiers with a prefix, such as lbj:LBJ_2844, appear to be sequence matches in KEGG and can belong to other species.

reaction | equation | compartment | EC | gene rule | PMID
Protein-N(pai)-phosphohistidine:sugar N(pai)-phosphotransferase | Sorbitol + Protein N-pros-phosphohistidine ⇌ D-mannitol-1-phosphate + Protein histidine | cytosol | 2.7.1.69 | lbj:LBJ_2844 | -
Protein-N(pai)-phosphohistidine:sugar N(pai)-phosphotransferase | D-Mannitol + Protein N-pros-phosphohistidine ⇌ 1-O-phosphonato-D-mannitol + Protein histidine | cytosol | 2.7.1.69 | dat:HRM2_08670 | -
Protein-N(pai)-phosphohistidine:sugar N(pai)-phosphotransferase | D-Fructose + Protein N-pros-phosphohistidine ⇌ D-fructose-1-phosphate + Protein histidine | cytosol | 2.7.1.69 | lic:LIC_12955 | -
D-Fructose 1-phosphate D-glyceraldehyde-3-phosphate-lyase | D-fructose-1-phosphate ⇌ Glycerone-phosphate + D-Glyceraldehyde | cytosol | 4.1.2.13 | lil:LA_1532 | -
Mannose-1-Phosphate Guanylyltransferase | D-Mannose1-phosphate + GTP → PPi + GDP-mannose | cytosol | 2.7.7.13 | cte:CT2056 or lil:LA_1518 or lic:LIC_12201 | -
GDP-D-mannose 4,6-dehydratase | GDP-mannose → GDP-4-dehydro-D-rhamnose + H2O | cytosol | 4.2.1.47 | hty:BN2458_PEG0800 or lil:LA_3964 | -
GDP-6-deoxy-D-mannose:NADP+ 4-oxidoreductase | GDP-D-rhamnose + NADP ⇌ NADPH + H+ + GDP-4-dehydro-D-rhamnose | cytosol | 1.1.1.187, 1.1.1.281 | lis:LIL_10203 | -
GDP-6-deoxy-D-mannose:NAD+ 4-oxidoreductase | GDP-D-rhamnose + NAD ⇌ NADH + H+ + GDP-4-dehydro-D-rhamnose | cytosol | 1.1.1.187, 1.1.1.281 | lis:LIL_10203 | -
GDP-L-fucose synthase | NADPH + H+ + GDP-4-dehydro-D-rhamnose ⇌ GDP-L-fucose + NADP | cytosol | 1.1.1.271 | lil:LA_1577 | -
D-Allose-6-Phosphate Aldose-Ketose-Isomerase | D-Allose 6-phosphate ⇌ Allulose 6-phosphate | cytosol | 5.3.1.- | lil:LA_0369 | -
L-fucose:NAD+ 1-oxidoreductase | L-Fucose + NAD ⇌ L-Fucono-1,5-lactone + NADH + H+ | cytosol | 1.1.1.122 | con:TQ29_11650 | -
D-Mannitol:NAD+ 2-oxidoreductase | NAD + D-Mannitol ⇌ NADH + H+ + D-Fructose | cytosol | 1.1.1.11, 1.1.1.124, 1.1.1.138 | bid:Bind_3797 | -
ATP:D-fructose 6-phosphotransferase | ATP + D-Fructose ⇌ ADP + H+ + 6-O-phosphonato-beta-D-fructofuranose | cytosol | 2.7.1.1, 2.7.1.4 | bme:BMEI1779 | -
D-mannose-6-phosphate aldose-ketose-isomerase | D-mannose-6-phosphate ⇌ 6-O-phosphonato-beta-D-fructofuranose | cytosol | 5.3.1.8 | lil:LA_0656 | -
D-Mannose 6-phosphate 1,6-phosphomutase | D-Mannose1-phosphate ⇌ D-mannose-6-phosphate | cytosol | 5.4.2.8 | lil:LA_3800 | -

Genes: hty:BN2458_PEG0800, lil:LA_3964, lbj:LBJ_2844, cte:CT2056, lil:LA_1518, lic:LIC_12201, dat:HRM2_08670, lil:LA_0369, lic:LIC_12955, lis:LIL_10203, lil:LA_1532, lil:LA_1577, con:TQ29_11650, lil:LA_0656, bme:BMEI1779, bid:Bind_3797, lil:LA_3800